Vitamin B6 metabolism - Paenarthrobacter sp. YJN-5
KEGG pathway payj00750
Organism: Paenarthrobacter sp. YJN-5 (Prokaryotes > Bacteria > Actinomycetota > Paenarthrobacter)
Derived from the reference map by orthology, which does not show that the pathway is active here.
Only part of this genome's gene assignments is listed here.
Class: Metabolism > Metabolism of cofactors and vitamins

## Reactions
2-Oxo-3-hydroxy-4-phosphobutanoate <=> O-Phospho-4-hydroxy-L-threonine. O-Phospho-4-hydroxy-L-threonine + 2-Oxoglutarate <=> 2-Oxo-3-hydroxy-4-phosphobutanoate + L-Glutamate (R05085, EC 2.6.1.52). Catalysed by phosphoserine aminotransferase: HMI59_16625.
D-Ribose 5-phosphate + D-Glyceraldehyde 3-phosphate + L-Glutamine => Pyridoxal phosphate. D-Ribose 5-phosphate + D-Glyceraldehyde 3-phosphate + L-Glutamine <=> Pyridoxal phosphate + L-Glutamate + 3 H2O + Orthophosphate (R10089, EC 4.3.3.6). Catalysed by pyridoxal 5'-phosphate synthase pdxS subunit: pdxS (HMI59_10330); pyridoxal 5'-phosphate synthase pdxT subunit: pdxT (HMI59_10355).
Pyridoxal => Pyridoxal phosphate. ATP + Pyridoxal <=> ADP + Pyridoxal phosphate (R00174, EC 2.7.1.35). Catalysed by pyridoxine kinase: HMI59_17970.
Pyridoxine => Pyridoxine phosphate. ATP + Pyridoxine <=> ADP + Pyridoxine phosphate (R01909, EC 2.7.1.35). Catalysed by pyridoxine kinase: HMI59_17970.
Pyridoxamine => Pyridoxamine phosphate. ATP + Pyridoxamine <=> ADP + Pyridoxamine phosphate (R02493, EC 2.7.1.35). Catalysed by pyridoxine kinase: HMI59_17970.

## Modules complete in this genome
Pyridoxal phosphate biosynthesis, R5P + glyceraldehyde-3P + glutamine => pyridoxal-P (M00916)
